Clostridium difficile 630 (csbl/Jenior_CdifficileGENRE_2021): Aminoacyl-tRNA biosynthesis
Organism: Clostridioides difficile 630
20 reactions and 23 genes.
The model file names no subsystems; reactions are grouped by the subsystem or pathway that their identifiers have in BiGG, VMH, KEGG or MetaCyc, so a group may be only a fragment of its pathway.

- ATP + L-Alanine + 0.05 RNA transcription ⇌ PPi + AMP + H+ + L-Alanyl-tRNA in the cytosol. L-Alanine:tRNA(Ala) ligase (AMP-forming) (EC 6.1.1.7), encoded by 272563.8.peg.1347.
- ATP + L-Arginine + 0.05 RNA transcription ⇌ PPi + AMP + H+ + L-Arginyl-tRNA in the cytosol. L-Arginine:tRNA(Arg) ligase (AMP-forming) (EC 6.1.1.19), encoded by 272563.8.peg.746.
- ATP + L-Asparagine + 0.05 RNA transcription ⇌ PPi + AMP + H+ + Asn-tRNA(Asn) in the cytosol. L-Asparagine:tRNA(Asn) ligase (AMP-forming) (EC 6.1.1.22), encoded by 272563.8.peg.2360.
- ATP + L-Aspartate + 0.05 RNA transcription ⇌ PPi + AMP + H+ + L-Aspartyl-tRNA(Asp) in the cytosol. L-Aspartate:tRNA(Asp) ligase (AMP-forming) (EC 6.1.1.12, 6.1.1.23), encoded by 272563.8.peg.2866.
- ATP + L-Cysteine + 0.05 RNA transcription ⇌ PPi + AMP + H+ + L-Cysteinyl-tRNA(Cys) in the cytosol. L-Cysteine:tRNA(Cys) ligase (AMP-forming) (EC 6.1.1.16), encoded by 272563.8.peg.62.
- ATP + L-Glutamine + 0.05 RNA transcription ⇌ PPi + AMP + H+ + Gln-tRNA(Gln) in the cytosol. L-Glutamine:tRNA(Gln) ligase (AMP-forming) (EC 6.1.1.18), encoded by 272563.8.peg.2166.
- ATP + L-Glutamate + 0.05 RNA transcription ⇌ PPi + AMP + H+ + Glu-tRNA(Gln) in the cytosol. L-Glutamate:tRNA(Gln) ligase (AMP-forming) (EC 6.1.1.24), encoded by 272563.8.peg.60.
- ATP + Glycine + 0.05 RNA transcription ⇌ PPi + AMP + H+ + Glycyl-tRNA(Gly) in the cytosol. Glycine:tRNA(Gly) ligase (AMP-forming) (EC 6.1.1.14), encoded by 272563.8.peg.2551 and 272563.8.peg.2552.
- ATP + L-Histidine + 0.05 RNA transcription ⇌ PPi + AMP + H+ + L-Histidyl-tRNA(His) in the cytosol. L-Histidine:tRNA(His) ligase (AMP-forming) (EC 6.1.1.21), encoded by 272563.8.peg.2867.
- ATP + L-Isoleucine + 0.05 RNA transcription ⇌ PPi + AMP + H+ + L-Isoleucyl-tRNA(Ile) in the cytosol. L-Isoleucine:tRNA(Ile) ligase (AMP-forming) (EC 6.1.1.5), encoded by 272563.8.peg.2741.
- ATP + L-Leucine + 0.05 RNA transcription ⇌ PPi + AMP + H+ + L-Leucyl-tRNA in the cytosol. L-Leucine:tRNA(Leu) ligase (AMP-forming) (EC 6.1.1.4), encoded by 272563.8.peg.2644.
- ATP + L-Lysine + 0.05 RNA transcription ⇌ PPi + AMP + H+ + L-Lysyl-tRNA in the cytosol. L-Lysine:tRNALys ligase (AMP-forming) (EC 6.1.1.6), encoded by 272563.8.peg.3722.
- ATP + L-Methionine + 0.05 RNA transcription ⇌ PPi + AMP + H+ + L-Methionyl-tRNA in the cytosol. L-Methionine:tRNAMet ligase (AMP-forming) (EC 6.1.1.10), encoded by 272563.8.peg.3708.
- ATP + L-Phenylalanine + 0.05 RNA transcription ⇌ PPi + AMP + H+ + L-Phenylalanyl-tRNA(Phe) in the cytosol. L-Phenylalanine:tRNA(Ala) ligase (AMP-forming) (EC 6.1.1.20), encoded by 272563.8.peg.734 and 272563.8.peg.735.
- ATP + L-Proline + 0.05 RNA transcription ⇌ PPi + AMP + H+ + L-Prolyl-tRNA(Pro) in the cytosol. L-Proline:tRNA(Pro) ligase (AMP-forming) (EC 6.1.1.15), encoded by 272563.8.peg.58.
- ATP + L-Serine + 0.05 RNA transcription ⇌ PPi + AMP + H+ + L-Seryl-tRNA(Ser) in the cytosol. L-Serine:tRNA(Ser) ligase (AMP-forming) (EC 6.1.1.11), encoded by 272563.8.peg.22 or 272563.8.peg.2968.
- ATP + L-Threonine + 0.05 RNA transcription ⇌ PPi + AMP + H+ + L-Threonyl-tRNA(Thr) in the cytosol. L-Threonine:tRNA(Thr) ligase (AMP-forming) (EC 6.1.1.3), encoded by 272563.8.peg.601.
- ATP + L-Tryptophan + 0.05 RNA transcription ⇌ PPi + AMP + H+ + L-Tryptophanyl-tRNA(Trp) in the cytosol. L-Tryptophan -tRNA(Trp) ligase (AMP-forming) (EC 6.1.1.2), encoded by 272563.8.peg.2733.
- ATP + L-Tyrosine + 0.05 RNA transcription ⇌ PPi + AMP + H+ + L-Tyrosyl-tRNA(Tyr) in the cytosol. L-Tyrosine:tRNA(Tyr) ligase (AMP-forming) (EC 6.1.1.1), encoded by 272563.8.peg.1597.
- ATP + L-Valine + 0.05 RNA transcription ⇌ PPi + AMP + H+ + L-Valyl-tRNA(Val) in the cytosol. L-Valine:tRNAVal ligase (AMP-forming) (EC 6.1.1.9), encoded by 272563.8.peg.3409.

Genes: 272563.8.peg.1347, 272563.8.peg.746, 272563.8.peg.2360, 272563.8.peg.2866, 272563.8.peg.62, 272563.8.peg.2166, 272563.8.peg.60, 272563.8.peg.2551, 272563.8.peg.2552, 272563.8.peg.2867, 272563.8.peg.2741, 272563.8.peg.2644, 272563.8.peg.3722, 272563.8.peg.3708, 272563.8.peg.734, 272563.8.peg.735, 272563.8.peg.58, 272563.8.peg.22, 272563.8.peg.2968, 272563.8.peg.601, 272563.8.peg.2733, 272563.8.peg.1597, 272563.8.peg.3409